AGORA2 Escherichia coli 99 0670: Reactions with no subsystem
Organism: Escherichia coli 99 0670
39 reactions and 21 genes.

- ADP [cytosol] + 4 H+ [periplasm] + phosphate [cytosol] => ATP [cytosol] + H2O [cytosol] + 3 H+ [cytosol]. ATP synthase (four protons for one ATP), periplasmatic, no gene assigned.
- 2 H+ [cytosol] + 0.5 O2 [cytosol] + Ubiquinol-8 [cytosol] => H2O [cytosol] + 2 H+ [periplasm] + Ubiquinone-8 [cytosol]. cytochrome oxidase bd (ubiquinol-8: 2 protons), periplasmatic, no gene assigned.
- Formate [cytosol] + 3 H+ [cytosol] + Ubiquinone-8 [cytosol] => CO2 [cytosol] + 2 H+ [periplasm] + Ubiquinol-8 [cytosol]. formate dehydrogenase (quinone-8: 2 protons), periplasmatic, no gene assigned.
- Reduced FMN + Isethionic acid + O2 => FMN + glycolaldehyde + H2O + H+ + Sulfite in the cytosol. FMNH2-dependent monooxygenase (EC 1.14.14.5), encoded by BC77_RS17730 or WP_000055981.1.
- Reduced FMN + methanesulfonate + O2 => formaldehyde + FMN + H2O + H+ + Sulfite in the cytosol. FMNH2-dependent monooxygenase (methanesulfonate) (EC 1.14.14.34, 1.14.14.5, 1.14.14.), encoded by BC77_RS17730 or WP_000055981.1.
- ethanesulfonate + Reduced FMN + O2 => Acetaldehyde + FMN + H2O + H+ + Sulfite in the cytosol. FMNH2-dependent monooxygenase (ethanesulfonate), encoded by WP_000055981.1 or BC77_RS17730.
- butanesulfonate + Reduced FMN + O2 => Butanal + FMN + H2O + H+ + Sulfite in the cytosol. FMNH2-dependent monooxygenase (butanesulfonate) (EC 1.14.14.5), encoded by BC77_RS17730 or WP_000055981.1.
- Reduced FMN + hexanesulfonate + O2 => FMN + H2O + H+ + hexanal + Sulfite in the cytosol. FMN-dependent monooxygenase (hexanesulfonate), encoded by WP_000055981.1 or BC77_RS17730.
- Reduced FMN + O2 + sulfoacetate => FMN + glyoxylate + H2O + H+ + Sulfite in the cytosol. FMNH2-dependent monooxygenase (sulfoacetate), encoded by WP_000055981.1 or BC77_RS17730.
- 2 Fe2+ + H+ + NAD+ <=> 2 Fe3+ + NADH in the cytosol. Fe2 NAD oxidoreductase, encoded by BC77_RS18400.
- 0.0030965 10-Formyltetrahydrofolate + 0.0030965 2-Demethylmenaquinone 8 + 0.0030965 5-Methyltetrahydrofolate + 0.0030965 acyl carrier protein + 0.025011 Peptidoglycan polymer (n subunits) + 0.0030965 Adenosylcobalamin + 0.42793 L-alanine + 0.0030965 S-Adenosyl-L-methionine + 0.2467 L-arginine + 0.20083 L-asparagine + 0.20083 L-aspartate + 40.1102 ATP + 0.0030965 calcium(2+) + 0.0030965 Chloride + 0.010648 cardiolipin (tetraoctadecanoyl, n-C18:0) + 0.010648 cardiolipin (14-methyl-hexadecanoyl, anteiso-C17) + 0.010648 cardiolipin (15-methyl-hexadecanoyl, iso-C17) + 0.0030965 CoA + 0.0030965 Co2+ + 0.025011 core oligosaccharide lipid A + 0.084104 CTP + 0.0030965 Cu2+ + 0.076147 L-cysteine + 0.015957 dATP + 0.016085 dCTP + 0.016085 dGTP + DNA replication + 0.02504 dTDP-L-rhamnose + 0.015957 dTTP + 0.0030965 FAD + 0.0030965 Fe2+ + 0.0030965 Fe3+ + 0.21909 L-glutamine + 0.21909 L-glutamate + 0.50987 Glycine + 0.0030965 Reduced glutathione + 0.13541 GTP + 35.5403 H2O + 0.079264 L-histidine + 0.2418 L-isoleucine + 0.0030965 potassium + 0.02504 KDO(2)-lipid IV(A) with laurate + 0.37539 L-leucine + 0.28544 L-lysine + 0.1278 L-methionine + 0.0030965 magnesium + 0.0030965 Mn2+ + 0.0030965 Menaquinone 8 + 0.0030965 NAD+ + 0.0030965 NADP+ + 0.010648 phosphatidylethanolamine (dioctadecanoyl, n-C18:0) + 0.010648 Phosphatidylethanolamine (14-methyl-hexadecanoyl, anteiso-C17) + 0.010648 Phosphatidylethanolamine (15-methyl-hexadecanoyl, iso-C17) + 0.010648 Phosphatidylglycerol (dioctadecanoyl, n-C18:0) + 0.010648 Phosphatidylglycerol (14-methyl-hexadecanoyl, anteiso-C17) + 0.010648 Phosphatidylglycerol (15-methyl-hexadecanoyl, iso-C17) + 0.15452 L-phenylalanine + 0.0030965 Protoheme + 0.18435 L-proline + Protein biosynthesis + 0.0030965 Putrescine + 0.0030965 Pyridoxal 5-phosphate + 0.0030965 Ubiquinone-8 + 0.0030965 Riboflavin + RNA transcription + 0.17946 L-serine + 0.0030965 Siroheme + 0.0030965 sulfate + 0.0030965 Spermidine + 0.0030965 5,6,7,8-Tetrahydrofolate + 0.0030965 Thiamine diphosphate + 0.21107 L-threonine + 0.047202 L-tryptophan + 0.12068 L-tyrosine + 0.025011 Undecaprenyl diphosphate + 0.090832 UTP + 0.35223 L-valine + 0.0030965 Zinc => 0.025011 Peptidoglycan polymer (n-1 subunits) + 40 ADP + 0.0030965 apoprotein + Produced biomass + 0.0030965 Cobinamide + 0.0030965 5,6-Dimethylbenzimidazole + 40 H+ + 39.9969 phosphate + 0.4846 Diphosphate in the cytosol. bio1, no gene assigned.
- H+ + NADH + Riboflavin => NAD+ + Reduced riboflavin in the cytosol. flavin reductase (NAD) (EC 1.5.1.36, 1.5.1.41), encoded by BC77_RS19875.
- Reduced ferredoxin + NADP+ => Oxidized ferredoxin + H+ + NADPH in the cytosol. frdo (EC 1.18.1.2), encoded by BC77_RS01705 or WP_001287046.1 or WP_000796310.1.
- Reduced ferredoxin => Oxidized ferredoxin + Hydrogen in the cytosol. hydrogen:ferredoxin oxidoreductase (EC 1.12.7.2), no gene assigned.
- Hydrogen [cytosol] + 2 H+ [cytosol] + Ubiquinone-8 [cytosol] => 2 H+ [periplasm] + Ubiquinol-8 [cytosol]. hydrogenase (ubiquinone-8: 2 protons), periplasmatic, no gene assigned.
- Hydrogen [cytosol] + 2 H+ [cytosol] + Menaquinone 8 [cytosol] => 2 H+ [periplasm] + Menaquinol 8 [cytosol]. Hydrogenase (menaquinone8: 2 protons), periplasmatic, no gene assigned.
- 4 H+ [cytosol] + Menaquinol 8 [cytosol] + 0.5 O2 [cytosol] => H2O [cytosol] + 4 H+ [periplasm] + Menaquinone 8 [cytosol]. Cytochrome oxidase, proton pump (Menaquinol), periplasmatic, no gene assigned.
- H+ + Menaquinone 8 + NADH => Menaquinol 8 + NAD+ in the cytosol. NADH dehydrogenase (menaquinone-8 & 0 protons) (EC 1.6.5.3), encoded by WP_001301763.1 or BC77_RS15895.
- 2 H+ [cytosol] + Menaquinol 8 [cytosol] + 0.5 O2 [cytosol] => H2O [cytosol] + 2 H+ [periplasm] + Menaquinone 8 [cytosol]. cytochrome oxidase bd (menaquinol-8: 2 protons), periplasmatic, no gene assigned.
- Dimethyl sulfoxide + Menaquinol 8 => Dimethyl sulfide + H2O + Menaquinone 8 in the cytosol. Dimethyl sulfoxide reductase (Menaquinol 8) (EC 1.8.5.3), encoded by (BC77_RS08200 or BC77_RS17915) and (BC77_RS17925 or BC77_RS08190) and (BC77_RS08195 or BC77_RS17920).
- Dimethyl sulfoxide [periplasm] + Menaquinol 8 [cytosol] => Dimethyl sulfide [periplasm] + H2O [periplasm] + Menaquinone 8 [cytosol]. Dimethyl sulfoxide reductase (Menaquinol), periplasmatic, no gene assigned.
- 2 H+ [periplasm] + 3 Menaquinol 8 [cytosol] + Nitrite [periplasm] => 2 H2O [periplasm] + 3 Menaquinone 8 [cytosol] + Ammonium [periplasm]. Ammonia-forming cytochrome c nitrite reductase, periplasmic (Menaquinol), periplasmatic, no gene assigned.
- 2 H+ [cytosol] + Menaquinol 8 [cytosol] + Nitrate [cytosol] => H2O [cytosol] + 2 H+ [periplasm] + Menaquinone 8 [cytosol] + Nitrite [cytosol]. Nitrate reductase (Menaquinol-8), periplasmatic, no gene assigned.
- 6 Ferricytochrome c + 2 H2O + Ammonium <=> 6 Ferrocytochrome C + 8 H+ + Nitrite in the cytosol. Cytochrome c nitrite reductase (EC 1.7.2.2), encoded by BC77_RS00985.
- Menaquinol 8 [cytosol] + Nitrate [periplasm] => H2O [periplasm] + Menaquinone 8 [cytosol] + Nitrite [periplasm]. Respiratory nitrate reductase, periplasmic (Menaquinol), periplasmatic, no gene assigned.
- 2 H+ [periplasm] + Nitrite [periplasm] + 3 Ubiquinol-8 [cytosol] => 2 H2O [periplasm] + Ammonium [periplasm] + 3 Ubiquinone-8 [cytosol]. Ammonia-forming cytochrome c nitrite reductase, periplasmic (Ubiquinol), periplasmatic, no gene assigned.
- H+ + Menaquinol 8 + Trimethylamine N-oxide => H2O + Menaquinone 8 + trimethylamine in the cytosol. Trimethylamine N-oxide reductase (menaquinol 8) (EC 1.6.6.9), encoded by (BC77_RS08200 or BC77_RS17915) and (BC77_RS08195 or BC77_RS17920) and (BC77_RS17925 or BC77_RS08190).
- H+ [periplasm] + Menaquinol 8 [cytosol] + Trimethylamine N-oxide [periplasm] => H2O [periplasm] + Menaquinone 8 [cytosol] + trimethylamine [periplasm]. Trimethylamine N-oxide reductase menaquinol 8 (extracellular) irreversible, periplasmatic, no gene assigned.
- 2-Demethylmenaquinol 8 [cytosol] + H+ [periplasm] + Trimethylamine N-oxide [periplasm] <=> 2-Demethylmenaquinone 8 [cytosol] + H2O [periplasm] + trimethylamine [periplasm]. Trimethylamine N-oxide reductase demethylmenaquinol 8 (extracellular), periplasmatic, no gene assigned.
- 2-Demethylmenaquinone 8 + Hydrogen => 2-Demethylmenaquinol 8 in the cytosol. Hydrogenase (Demethylmenaquinone-8: 2 protons) (EC 1.12.99.6), encoded by (BC77_RS05995 or BC77_RS17295) and (BC77_RS06010 or BC77_RS17290).
- 2-Demethylmenaquinol 8 + Dimethyl sulfoxide => 2-Demethylmenaquinone 8 + Dimethyl sulfide + H2O in the cytosol. Dimethyl sulfoxide reductase (Demethylmenaquinol 8) (EC 1.8.5.3), encoded by (BC77_RS08200 or BC77_RS17915) and (BC77_RS08190 or BC77_RS17925) and (BC77_RS17920 or BC77_RS08195).
- 2-Demethylmenaquinone 8 + H+ + NADH => 2-Demethylmenaquinol 8 + NAD+ in the cytosol. NADH dehydrogenase (demethylmenaquinone-8 & 0 protons) (EC 1.6.5.3), encoded by WP_001301763.1 or BC77_RS15895.
- 2-Demethylmenaquinol 8 [cytosol] + Dimethyl sulfoxide [periplasm] => 2-Demethylmenaquinone 8 [cytosol] + Dimethyl sulfide [periplasm] + H2O [periplasm]. Dimethyl sulfoxide reductase (2-demethylmenaquinone), periplasmatic, no gene assigned.
- 2-Demethylmenaquinol 8 + H+ + Trimethylamine N-oxide => 2-Demethylmenaquinone 8 + H2O + trimethylamine in the cytosol. Trimethylamine N-oxide reductase (demethylmenaquinol 8) (EC 1.6.6.9), encoded by (BC77_RS08200 or BC77_RS17915) and (BC77_RS17920 or BC77_RS08195) and (BC77_RS08190 or BC77_RS17925).
- H+ + NADH + Ubiquinone-8 => NAD+ + Ubiquinol-8 in the cytosol. NADH dehydrogenase (ubiquinone-8 ) (EC 1.6.5.3), encoded by WP_001301763.1 or BC77_RS15895.
- 4.5 H+ [cytosol] + NADH [cytosol] + Ubiquinone-8 [cytosol] => 3.5 H+ [periplasm] + NAD+ [cytosol] + Ubiquinol-8 [cytosol]. NADH dehydrogenase (ubiquinone-8 & 3.5 protons), periplasmatic, no gene assigned.
- 2 H+ [cytosol] + Nitrate [cytosol] + Ubiquinol-8 [cytosol] => H2O [cytosol] + 2 H+ [periplasm] + Nitrite [cytosol] + Ubiquinone-8 [cytosol]. Nitrate reductase (Ubiquinol-8), periplasmatic, no gene assigned.
- Nitrate [periplasm] + Ubiquinol-8 [cytosol] => H2O [periplasm] + Nitrite [periplasm] + Ubiquinone-8 [cytosol]. Respiratory nitrate reductase, periplasmic (Ubiquinol), periplasmatic, no gene assigned.
- Glycerol 3-phosphate + Chinone <=> Dihydroxyacetone phosphate + Hydroquinone in the cytosol. sn-glycerol 3-phosphate:quinone oxidoreductase, encoded by WP_000448121.1.

Genes: BC77_RS08200, BC77_RS17915, BC77_RS17925, BC77_RS08190, BC77_RS08195, BC77_RS17920, BC77_RS17730, WP_000055981.1, BC77_RS18400, BC77_RS19875, BC77_RS01705, WP_001287046.1, WP_000796310.1, BC77_RS05995, BC77_RS17295, BC77_RS06010, BC77_RS17290, WP_001301763.1, BC77_RS15895, BC77_RS00985, WP_000448121.1